Exchange/demand reaction in Leuconostoc citreum KM20
Subsystem of AGORA2 Leuconostoc citreum KM20, a genome-scale metabolic model of Leuconostoc citreum KM20, version 2.01. It holds 130 reactions and 110 genes.
Reactions are grouped by the subsystem they have in other AGORA2 strains.

1. Demand for ATP, Cytosolic
   ATP + Water -> ADP + proton + hydrogenphosphate  (cytoplasm)
   MetaNetX MNXR892

2. DNA replication
   -> DNA replication  (cytoplasm)
   Genes: LCK_RS06595 and LCK_RS03550 and LCK_RS00025 and LCK_RS02505 and LCK_RS01780 and LCK_RS05660 and LCK_RS06870 and LCK_RS00030 and unknown gene and LCK_RS07730 and LCK_RS00010 and LCK_RS03780 and LCK_RS03835 and LCK_RS05665 and LCK_RS02665 and LCK_RS03510 and LCK_RS03515 and LCK_RS03655 and LCK_RS07755 and LCK_RS02510 and unknown gene and LCK_RS00005 and LCK_RS00870

3. Protein biosynthesis
   -> Protein biosynthesis  (cytoplasm)
   Genes: LCK_RS08070 and LCK_RS08000 and LCK_RS06845 and (LCK_RS09620 or LCK_RS05650) and LCK_RS00135 and LCK_RS08105 and LCK_RS05645 and LCK_RS08935 and LCK_RS03370 and LCK_RS08075 and LCK_RS08160 and LCK_RS00865 and LCK_RS08095 and LCK_RS02670 and LCK_RS07270 and LCK_RS02965 and LCK_RS08035 and LCK_RS02805 and LCK_RS08130 and LCK_RS01895 and LCK_RS06365 and LCK_RS00885 and LCK_RS01035 and LCK_RS08050 and LCK_RS08045 and LCK_RS08100 and LCK_RS01115 and LCK_RS02710 and LCK_RS00875 and LCK_RS08115 and LCK_RS08120 and LCK_RS07785 and LCK_RS05130 and LCK_RS08085 and LCK_RS08205 and LCK_RS08155 and LCK_RS08330 and LCK_RS05950 and LCK_RS02460 and LCK_RS03455 and LCK_RS08230 and LCK_RS01890 and LCK_RS09625 and LCK_RS07780 and LCK_RS06865 and LCK_RS07775 and LCK_RS01905 and LCK_RS05250 and LCK_RS07995 and LCK_RS08135 and LCK_RS05255 and LCK_RS06860 and LCK_RS08145 and LCK_RS08090 and LCK_RS03485 and LCK_RS08110 and LCK_RS06245 and LCK_RS02970 and LCK_RS06850 and LCK_RS06855 and LCK_RS05025 and LCK_RS08140 and LCK_RS05045 and LCK_RS07290 and LCK_RS01565 and LCK_RS01220 and LCK_RS03025 and LCK_RS00820 and LCK_RS08080 and unknown gene and LCK_RS08165 and LCK_RS05020 and LCK_RS08125 and LCK_RS02945 and LCK_RS08200 and LCK_RS03460 and LCK_RS08150

4. RNA transcription
   -> RNA transcription  (cytoplasm)
   Genes: LCK_RS08930 and LCK_RS07905 and (LCK_RS07910 or LCK_RS04295) and unknown gene and LCK_RS03840 and LCK_RS03575 and LCK_RS08040 and LCK_RS00945 and LCK_RS05635 and LCK_RS00950 and unknown gene and LCK_RS06600 and LCK_RS06180

Boundary reactions, cytoplasm, leaves the system: 2-(Hydroxymethyl)phenol; 5-deoxyribose; Hydroquinone; L-homocysteine; KDO(2)-lipid IV(A) with laurate; teichuronic acid (GlcA + GalNac, 45 repeating unit).

Boundary reactions, cytoplasm, both ways: 4,5-dihydroxy-2,3-pentanedione; Produced biomass; Peptidoglycan polymer (n-1 subunits).

Boundary reactions, extracellular, both ways: meso-2,6-Diaminoheptanedioate; Acetate; Acetaldehyde; N-acetyl-D-glucosamine; 2-Oxoglutarate; D-alanine; L-alanyl-L-aspartate; L-alanyl-L-glutamine; L-alanyl-L-glutamate; L-alanylglycine; L-alanyl-L-histidine; L-alanyl-L-leucine; L-alanyl-L-threonine; Allantoin; L-arabinose; Arbutin; L-arginine; Arsenobetaine; L-asparagine; Biotin; benzoate; Benzamide; calcium(2+); Cadmium; cellobiose; L-cysteinylglycine; Chloride; Carbon dioxide; Co2+; cytosine; crotonobetaine; Cu2+; Dextrin; Gemcitabine; 2,2-Difluorodeoxyuridine; Diacetyl; Ethanol; Fe2+; Fe3+; Folate; D-Fructose; D-Galactose; galactitol; D-Glucosamine; gamma-butyrobetaine; D-glucose; D-gluconate; L-glutamine; Glycine; Glycyl-L-asparagine; Glycyl-L-aspartate; glycine betaine; Glycerol; Glycerol 3-phosphate; Gly-Cys; Glycyl-L-glutamine; Glycyl-L-glutamate; Glycylleucine; Glycyl-L-methionine; Glycylphenylalanine; Glycylproline; Glycyl-L-tyrosine; proton; Water; Hg2+; L-histidine; Hypoxanthine; L-isoleucine; myo-inositol; potassium; D-lactate; Lactulose; L-leucine; L-lysine; L-malate; Maltose; D-Mannose; D-Methionine; L-methionine; L-methionyl-L-alanine; L-methionine-R-sulfoxide; L-Methionine Sulfoxide; magnesium; Mn2+; D-Mannitol; Sodium; Ammonium; nickel; NMN; O2; Ornithine; Lead; L-phenylalanine; Protoheme; hydrogenphosphate; (R)-Pantothenate; L-proline; Putrescine; Ubiquinone-8; Riboflavin; Salicin; D-glucitol; D-serine; L-serine; Siroheme; sulfate; Spermidine; Succinate; Sucrose; Thiamin; Trehalose; L-tryptophan; L-tyrosine; uracil; L-valine; aldehydo-D-xylose; Zinc.

Genes: LCK_RS06595, LCK_RS03550, LCK_RS00025, LCK_RS02505, LCK_RS01780, LCK_RS05660, LCK_RS06870, LCK_RS00030, LCK_RS07730, LCK_RS00010, LCK_RS03780, LCK_RS03835, LCK_RS05665, LCK_RS02665, LCK_RS03510, LCK_RS03515, LCK_RS03655, LCK_RS07755, LCK_RS02510, LCK_RS00005, LCK_RS00870, LCK_RS08070, LCK_RS08000, LCK_RS06845, LCK_RS09620, LCK_RS05650, LCK_RS00135, LCK_RS08105, LCK_RS05645, LCK_RS08935, LCK_RS03370, LCK_RS08075, LCK_RS08160, LCK_RS00865, LCK_RS08095, LCK_RS02670, LCK_RS07270, LCK_RS02965, LCK_RS08035, LCK_RS02805, LCK_RS08130, LCK_RS01895, LCK_RS06365, LCK_RS00885, LCK_RS01035, LCK_RS08050, LCK_RS08045, LCK_RS08100, LCK_RS01115, LCK_RS02710, LCK_RS00875, LCK_RS08115, LCK_RS08120, LCK_RS07785, LCK_RS05130, LCK_RS08085, LCK_RS08205, LCK_RS08155, LCK_RS08330, LCK_RS05950, LCK_RS02460, LCK_RS03455, LCK_RS08230, LCK_RS01890, LCK_RS09625, LCK_RS07780, LCK_RS06865, LCK_RS07775, LCK_RS01905, LCK_RS05250, LCK_RS07995, LCK_RS08135, LCK_RS05255, LCK_RS06860, LCK_RS08145, LCK_RS08090, LCK_RS03485, LCK_RS08110, LCK_RS06245, LCK_RS02970, LCK_RS06850, LCK_RS06855, LCK_RS05025, LCK_RS08140, LCK_RS05045, LCK_RS07290, LCK_RS01565, LCK_RS01220, LCK_RS03025, LCK_RS00820, LCK_RS08080, LCK_RS08165, LCK_RS05020, LCK_RS08125, LCK_RS02945, LCK_RS08200, LCK_RS03460, LCK_RS08150, LCK_RS08930, LCK_RS07905, LCK_RS07910, LCK_RS04295, LCK_RS03840, LCK_RS03575, LCK_RS08040, LCK_RS00945, LCK_RS05635, LCK_RS00950, LCK_RS06600, LCK_RS06180